Nucleotide metabolism - Synechococcus sp. CC9605
KEGG pathway syd01232
Organism: Synechococcus sp. CC9605 (Prokaryotes > Bacteria > Cyanobacteriota > Synechococcus)
Genes are placed on KEGG's reference pathway by orthology. The organism may not use every step.
Class: Pathway map

## Guanine ribonucleotide biosynthesis, IMP => GDP,GTP (module M00050, complete in this genome)
(1) IMP => Xanthosine 5'-phosphate. IMP + NAD+ + H2O <=> Xanthosine 5'-phosphate + NADH + H+ (R01130, EC 1.1.1.205). Catalysed by IMP dehydrogenase: Syncc9605_1944.
(2) Xanthosine 5'-phosphate => GMP. ATP + Xanthosine 5'-phosphate + Ammonia <=> AMP + Diphosphate + GMP (R01230, EC 6.3.5.2). Catalysed by GMP synthase (glutamine-hydrolysing): Syncc9605_0046, Syncc9605_2628. Alternatively: ATP + Xanthosine 5'-phosphate + L-Glutamine + H2O <=> AMP + Diphosphate + GMP + L-Glutamate (R01231, EC 6.3.5.2). Catalysed by GMP synthase (glutamine-hydrolysing): Syncc9605_0046, Syncc9605_2628.
(3) GMP <=> GDP. ATP + GMP <=> ADP + GDP (R00332, EC 2.7.4.8). Catalysed by guanylate kinase: Syncc9605_0632.
(4) GDP <=> GTP. ATP + GDP <=> ADP + GTP (R00330, EC 2.7.4.6). Catalysed by nucleoside-diphosphate kinase: Syncc9605_2512.

## Pyrimidine ribonucleotide biosynthesis, UMP => UDP/UTP,CDP/CTP (module M00052, complete in this genome)
(1) UMP <=> UDP. ATP + UMP <=> ADP + UDP (R00158, EC 2.7.4.22). Catalysed by uridylate kinase: Syncc9605_0711.
(2) UDP <=> UTP. ATP + UDP <=> ADP + UTP (R00156, EC 2.7.4.6). Catalysed by nucleoside-diphosphate kinase: Syncc9605_2512.
(3) UTP => CTP. ATP + UTP + Ammonia <=> ADP + Orthophosphate + CTP (R00571, EC 6.3.4.2). Catalysed by CTP synthase: Syncc9605_2598. Alternatively: ATP + UTP + L-Glutamine + H2O <=> ADP + Orthophosphate + CTP + L-Glutamate (R00573, EC 6.3.4.2). Catalysed by CTP synthase: Syncc9605_2598.
(4) CTP <=> CDP. ATP + CDP <=> ADP + CTP (R00570, EC 2.7.4.6). Catalysed by nucleoside-diphosphate kinase: Syncc9605_2512.

## Adenine ribonucleotide biosynthesis, IMP => ADP,ATP (module M00049, complete in this genome)
(1) IMP => N6-(1,2-Dicarboxyethyl)-AMP. GTP + IMP + L-Aspartate <=> GDP + Orthophosphate + N6-(1,2-Dicarboxyethyl)-AMP (R01135, EC 6.3.4.4). Catalysed by adenylosuccinate synthase: Syncc9605_0691.
(2) N6-(1,2-Dicarboxyethyl)-AMP => AMP. N6-(1,2-Dicarboxyethyl)-AMP <=> Fumarate + AMP (R01083, EC 4.3.2.2). Catalysed by adenylosuccinate lyase: Syncc9605_2209.
(3) AMP <=> ADP. ATP + AMP <=> 2 ADP (R00127, EC 2.7.4.3). Catalysed by adenylate kinase: Syncc9605_0357.
(4) ADP <=> ATP. ATP + NDP <=> ADP + Nucleoside triphosphate (R00331, EC 2.7.4.6). Catalysed by nucleoside-diphosphate kinase: Syncc9605_2512.

## Deoxyribonucleotide biosynthesis, ADP/GDP/CDP/UDP => dATP/dGTP/dCTP/dUTP (module M00053, partly present)
(1) ADP => dADP. Reaction R02017. No gene is listed for this step.
(2) dADP <=> dATP. ATP + dADP <=> ADP + dATP (R01137, EC 2.7.4.6). Catalysed by nucleoside-diphosphate kinase: Syncc9605_2512.
(3) New starting compound: GDP => dGDP. Reaction R02019. No gene is listed for this step.
(4) dGDP <=> dGTP. ATP + dGDP <=> ADP + dGTP (R01857, EC 2.7.4.6). Catalysed by nucleoside-diphosphate kinase: Syncc9605_2512.
(5) New starting compound: CDP => dCDP. Reaction R02024. No gene is listed for this step.
(6) dCDP <=> dCTP. ATP + dCDP <=> ADP + dCTP (R02326, EC 2.7.4.6). Catalysed by nucleoside-diphosphate kinase: Syncc9605_2512.
(7) New starting compound: UDP <=> dUDP. Reaction R02018. No gene is listed for this step.
(8) dUDP <=> dUTP. ATP + dUDP <=> ADP + dUTP (R02331, EC 2.7.4.6). Catalysed by nucleoside-diphosphate kinase: Syncc9605_2512.

## Pyrimidine deoxyribonucleotide biosynthesis, UDP => dTTP (module M00938, partly present)
(1) UDP <=> dUDP. Reaction R02018. No gene is listed for this step.
(2) dUDP <=> dUTP. Reaction R02331 (Syncc9605_2512), as in step 8 of module M00053.
(3) dUTP => dUMP. Reaction R02100. No gene is listed for this step.
(4) dUMP => dTMP. 5,10-Methylenetetrahydrofolate + dUMP + NADPH + H+ <=> Tetrahydrofolate + dTMP + NADP+ (R06613, EC 2.1.1.148). Catalysed by thymidylate synthase (FAD): Syncc9605_0273.
(5) dTMP => dTDP. ATP + dTMP <=> ADP + dTDP (R02094, EC 2.7.4.9). Catalysed by dTMP kinase: Syncc9605_2380.
(6) dTDP <=> dTTP. ATP + dTDP <=> ADP + dTTP (R02093, EC 2.7.4.6). Catalysed by nucleoside-diphosphate kinase: Syncc9605_2512.

## Adenine ribonucleotide degradation, AMP => Urate (module M00958, partly present)
(1) AMP => IMP. Reaction R00181. No gene is listed for this step.
(2) IMP => Inosine. IMP + H2O <=> Inosine + Orthophosphate (R01126, EC 3.1.3.5). Catalysed by 5'/3'-nucleotidase: Syncc9605_0899.
(3) From the substrate of step 1: AMP => Adenosine. AMP + H2O <=> Adenosine + Orthophosphate (R00183, EC 3.1.3.5). Catalysed by 5'/3'-nucleotidase: Syncc9605_0899.
(4) Adenosine => Inosine. Adenosine + H2O <=> Inosine + Ammonia (R01560, EC 3.5.4.4). Catalysed by purine-nucleoside/S-methyl-5'-thioadenosine phosphorylase / adenosine deaminase: Syncc9605_0724.
(5) Inosine <=> Hypoxanthine. Inosine + Orthophosphate <=> Hypoxanthine + alpha-D-Ribose 1-phosphate (R01863, EC 2.4.2.1). Catalysed by purine-nucleoside/S-methyl-5'-thioadenosine phosphorylase / adenosine deaminase: Syncc9605_0724.
(6) Hypoxanthine => Xanthine. Reaction R01768 or R01769. No gene is listed for this step.
(7) Xanthine => Urate. Reaction R02103 or R02107. No gene is listed for this step.

## Guanine ribonucleotide degradation, GMP => Urate (module M00959, partly present)
(1) GMP => Guanosine. GMP + H2O <=> Guanosine + Orthophosphate (R01227, EC 3.1.3.5). Catalysed by 5'/3'-nucleotidase: Syncc9605_0899.
(2) Guanosine <=> Guanine. Guanosine + Orthophosphate <=> Guanine + alpha-D-Ribose 1-phosphate (R02147, EC 2.4.2.1). Catalysed by purine-nucleoside/S-methyl-5'-thioadenosine phosphorylase / adenosine deaminase: Syncc9605_0724.
(3) Guanine => Xanthine. Reaction R01676. No gene is listed for this step.
(4) Xanthine => Urate. Reaction R02103 or R02107. No gene is listed for this step.

## Further reactions
Adenine <=> AMP. AMP + Diphosphate <=> Adenine + 5-Phospho-alpha-D-ribose 1-diphosphate (R00190, EC 2.4.2.7). Catalysed by adenine phosphoribosyltransferase: Syncc9605_1834.
dGMP => Deoxyguanosine. dGMP + H2O <=> Deoxyguanosine + Orthophosphate (R01968, EC 3.1.3.5). Catalysed by 5'/3'-nucleotidase: Syncc9605_0899.
dGMP <=> dGDP. ATP + dGMP <=> ADP + dGDP (R02090, EC 2.7.4.8). Catalysed by guanylate kinase: Syncc9605_0632.
Cytosine => Uracil. Cytosine + H2O <=> Uracil + Ammonia (R00974, EC 3.5.4.1). Catalysed by cytosine/creatinine deaminase: Syncc9605_0854.
Uracil => UMP. UMP + Diphosphate <=> Uracil + 5-Phospho-alpha-D-ribose 1-diphosphate (R00966, EC 2.4.2.9). Catalysed by uracil phosphoribosyltransferase: Syncc9605_1262; pyrimidine operon attenuation protein / uracil phosphoribosyltransferase: Syncc9605_2163.
UMP => Uridine. UMP + H2O <=> Uridine + Orthophosphate (R00963, EC 3.1.3.5). Catalysed by 5'/3'-nucleotidase: Syncc9605_0899.
Uridine => UMP. ATP + Uridine <=> ADP + UMP (R00964, EC 2.7.1.48). Catalysed by uridine kinase: Syncc9605_1493.
Uridine => UMP. GTP + Uridine <=> GDP + UMP (R00968, EC 2.7.1.48). Catalysed by uridine kinase: Syncc9605_1493.
CMP => Cytidine. CMP + H2O <=> Cytidine + Orthophosphate (R00511, EC 3.1.3.5). Catalysed by 5'/3'-nucleotidase: Syncc9605_0899.
Cytidine => CMP. ATP + Cytidine <=> ADP + CMP (R00513, EC 2.7.1.48). Catalysed by uridine kinase: Syncc9605_1493.
CMP <=> CDP. ATP + CMP <=> ADP + CDP (R00512, EC 2.7.4.25). Catalysed by pantoate ligase / CMP/dCMP kinase: Syncc9605_0416.
Cytidine => CMP. GTP + Cytidine <=> GDP + CMP (R00517, EC 2.7.1.48). Catalysed by uridine kinase: Syncc9605_1493.
Cytidine => Uridine. Cytidine + H2O <=> Uridine + Ammonia (R01878, EC 3.5.4.5). Catalysed by cytidine deaminase: Syncc9605_0657.
dUMP => dUDP. ATP + dUMP <=> ADP + dUDP (R02098, EC 2.7.4.9). Catalysed by dTMP kinase: Syncc9605_2380.
dUMP => Deoxyuridine. dUMP + H2O <=> Deoxyuridine + Orthophosphate (R02102, EC 3.1.3.5). Catalysed by 5'/3'-nucleotidase: Syncc9605_0899.
dCMP => Deoxycytidine. dCMP + H2O <=> Deoxycytidine + Orthophosphate (R01664, EC 3.1.3.5). Catalysed by 5'/3'-nucleotidase: Syncc9605_0899.
dCMP <=> dCDP. ATP + dCMP <=> ADP + dCDP (R01665, EC 2.7.4.25). Catalysed by pantoate ligase / CMP/dCMP kinase: Syncc9605_0416.
Deoxycytidine => Deoxyuridine. Deoxycytidine + H2O <=> Deoxyuridine + Ammonia (R02485, EC 3.5.4.5). Catalysed by cytidine deaminase: Syncc9605_0657.
dCTP => dUTP. dCTP + H2O <=> dUTP + Ammonia (R02325, EC 3.5.4.13). Catalysed by dCTP deaminase: Syncc9605_0272, Syncc9605_1883.
dTMP => Thymidine. dTMP + H2O <=> Thymidine + Orthophosphate (R01569, EC 3.1.3.5). Catalysed by 5'/3'-nucleotidase: Syncc9605_0899.
dTTP => dTMP. dTTP + H2O <=> dTMP + Diphosphate (R11323, EC 3.6.1.-). Catalysed by nucleoside triphosphate pyrophosphatase: Syncc9605_0768.
Adenosine <=> Adenine. Adenosine + Orthophosphate <=> Adenine + alpha-D-Ribose 1-phosphate (R01561, EC 2.4.2.1). Catalysed by purine-nucleoside/S-methyl-5'-thioadenosine phosphorylase / adenosine deaminase: Syncc9605_0724.
Xanthosine 5'-phosphate => Xanthosine. Xanthosine 5'-phosphate + H2O <=> Xanthosine + Orthophosphate (R02719, EC 3.1.3.5). Catalysed by 5'/3'-nucleotidase: Syncc9605_0899.
ATP => dATP. dATP + Thioredoxin disulfide + H2O <=> ATP + Thioredoxin (R02014, EC 1.17.4.2). Catalysed by ribonucleotide reductase, class II: Syncc9605_1277.
GTP => dGTP. dGTP + Thioredoxin disulfide + H2O <=> GTP + Thioredoxin (R02020, EC 1.17.4.2). Catalysed by ribonucleotide reductase, class II: Syncc9605_1277.
UTP => UMP. UTP + H2O <=> UMP + Diphosphate (R00662, EC 3.6.1.-). Catalysed by nucleoside triphosphate pyrophosphatase: Syncc9605_0768.
UTP => dUTP. dUTP + Thioredoxin disulfide + H2O <=> UTP + Thioredoxin (R02023, EC 1.17.4.2). Catalysed by ribonucleotide reductase, class II: Syncc9605_1277.
CTP => CMP. CTP + H2O <=> CMP + Diphosphate (R00515, EC 3.6.1.-). Catalysed by nucleoside triphosphate pyrophosphatase: Syncc9605_0768.
CTP => dCTP. dCTP + Thioredoxin disulfide + H2O <=> CTP + Thioredoxin (R02022, EC 1.17.4.2). Catalysed by ribonucleotide reductase, class II: Syncc9605_1277.
XTP => Xanthosine 5'-phosphate. XTP + H2O <=> Xanthosine 5'-phosphate + Diphosphate (R02720, EC 3.6.1.66). Catalysed by XTP/dITP diphosphohydrolase: Syncc9605_0227.
dIDP <=> dITP. ATP + dIDP <=> ADP + dITP (R03530, EC 2.7.4.6). Catalysed by nucleoside-diphosphate kinase: Syncc9605_2512.
dITP => 2'-Deoxyinosine 5'-phosphate. dITP + H2O <=> 2'-Deoxyinosine 5'-phosphate + Diphosphate (R03531, EC 3.6.1.66). Catalysed by XTP/dITP diphosphohydrolase: Syncc9605_0227.
2'-Deoxyinosine 5'-phosphate => Deoxyinosine. 2'-Deoxyinosine 5'-phosphate + H2O <=> Deoxyinosine + Orthophosphate (R12958, EC 3.1.3.5). Catalysed by 5'/3'-nucleotidase: Syncc9605_0899.
IDP <=> ITP. ATP + IDP <=> ADP + ITP (R00722, EC 2.7.4.6). Catalysed by nucleoside-diphosphate kinase: Syncc9605_2512.
dAMP <=> dADP. ATP + dAMP <=> ADP + dADP (R01547, EC 2.7.4.3). Catalysed by adenylate kinase: Syncc9605_0357.
dAMP => Deoxyadenosine. dAMP + H2O <=> Deoxyadenosine + Orthophosphate (R02088, EC 3.1.3.5). Catalysed by 5'/3'-nucleotidase: Syncc9605_0899.

## Modules complete in this genome
Adenine ribonucleotide biosynthesis, IMP => ADP,ATP (M00049)
Guanine ribonucleotide biosynthesis, IMP => GDP,GTP (M00050)
Pyrimidine ribonucleotide biosynthesis, UMP => UDP/UTP,CDP/CTP (M00052)
